# Cardiolipin Biosynthesis CL(10:0/10:0/10:0/i-15:0) (SMP0175299, PW176991)

Organism: Homo sapiens
Category: Metabolic

## Summary
Cardiolipin (CL) is an important component of the inner mitochondrial membrane where it constitutes about 20% of the total lipid composition. It is essential for the optimal function of numerous enzymes that are involved in mitochondrial energy metabolism (Wikipedia). Cardiolipin biosynthesis occurs mainly in the mitochondria, but there also exists an alternative synthesis route for CDP-diacylglycerol that takes place in the endoplasmic reticulum. This second route may supplement this pathway. All membrane-localized enzymes are coloured dark green in the image. First, dihydroxyacetone phosphate (or glycerone phosphate) from glycolysis is used by the cytosolic enzyme glycerol-3-phosphate dehydrogenase [NAD(+)] to synthesize sn-glycerol 3-phosphate. Second, the mitochondrial outer membrane enzyme glycerol-3-phosphate acyltransferase esterifies an acyl-group to the sn-1 position of sn-glycerol 3-phosphate to form 1-acyl-sn-glycerol 3-phosphate (lysophosphatidic acid or LPA). Third, the enzyme 1-acyl-sn-glycerol-3-phosphate acyltransferase converts LPA into phosphatidic acid (PA or 1,2-diacyl-sn-glycerol 3-phosphate) by esterifying an acyl-group to the sn-2 position of the glycerol backbone. PA is then transferred to the inner mitochondrial membrane to continue cardiolipin synthesis. Fourth, magnesium-dependent phosphatidate cytidylyltransferase catalyzes the conversion of PA into CDP-diacylglycerol. Fifth, CDP-diacylglycerol--glycerol-3-phosphate 3-phosphatidyltransferase synthesizes phosphatidylglycerophosphate (PGP). Sixth, phosphatidylglycerophosphatase and protein-tyrosine phosphatase dephosphorylates PGP to form phosphatidylglycerol (PG). Last, cardiolipin synthase catalyzes the synthesis of cardiolipin by transferring a phosphatidyl group from a second CDP-diacylglycerol to PG. It requires a divalent metal cation cofactor.

## Reactions among these elements
1. Dihydroxyacetone phosphate + NADH => Glycerol 3-phosphate + NAD; catalysed by Glycerol-3-phosphate dehydrogenase [NAD(+)], cytoplasmic (GPD1)
2. Decanoyl-CoA + Glycerol 3-phosphate => Coenzyme A + LysoPA(10:0/0:0); catalysed by Glycerol-3-phosphate acyltransferase (GPAM), glycerol-3-phosphate acyltransferase
3. LysoPA(10:0/0:0) + Decanoyl-CoA => Coenzyme A + PA(10:0/10:0); catalysed by 1-Acyl-sn-glycerol-3-phosphate acyltransferase epsilon

## Proteins
Glycerol-3-phosphate dehydrogenase [NAD(+)], cytoplasmic (GPD1, P21695); 1-Acyl-sn-glycerol-3-phosphate acyltransferase epsilon (AGPAT5, Q9NUQ2); Phosphatidate cytidylyltransferase 2 (CDS2, O95674); CDP-diacylglycerol--glycerol-3-phosphate 3-phosphatidyltransferase, mitochondrial (PGS1, Q32NB8); Phosphatidylglycerophosphatase and protein-tyrosine phosphatase 1 (PTPMT1, Q8WUK0); Cardiolipin synthase (CRLS1, Q9UJA2); Glycerol-3-phosphate acyltransferase

## Genes in the diagram
GPAM

## Metabolites
CDP-DG(10:0/10:0); Coenzyme A; Cytidine monophosphate; Cytidine triphosphate; Decanoyl-CoA; Dihydroxyacetone phosphate; Glycerol 3-phosphate; Hydrogen Ion; LysoPA(10:0/0:0); NAD; NADH; PA(10:0/10:0); PG(16:0/16:0); PGP(10:0/10:0); Phosphate; Pyrophosphate; Water

## References
PMID 16678169, PMID 21173190, PMID 22409430, PMID 18238778, PMID 16460752, PMID 24549054, PMID 7772607, PMID 14702039, PMID 17974005